One subsystem of SGB_006 (petemeng/metagenomics-best-practices), a genome-scale metabolic model of an organism or community that the file does not name: 7 reactions and 4 genes.

- D-glucose-6-phosphate ⇌ D-fructose-6-phosphate in the cytosol. D-glucose-6-phosphate aldose-ketose-isomerase (EC 5.3.1.9), encoded by SGB_006__k141_396_6. KEGG R00771; MetaNetX MNXR106678.
- L-Glutamine + D-fructose-6-phosphate ⇌ L-Glutamate + D-Glucosamine phosphate in the cytosol. L-glutamine:D-fructose-6-phosphate isomerase (deaminating) (EC 2.6.1.16), encoded by SGB_006__k141_44394_5. KEGG R00768; MetaNetX MNXR106675.
- L-Glutamine + 6-O-phosphonato-beta-D-fructofuranose ⇌ L-Glutamate + D-Glucosamine phosphate in the cytosol. L-glutamine:D-fructose-6-phosphate isomerase (deaminating) (EC 2.6.1.16), encoded by SGB_006__k141_44394_5.
- D-Glucosamine1-phosphate ⇌ D-Glucosamine phosphate in the cytosol. D-Glucosamine 1-phosphate 1,6-phosphomutase (EC 5.4.2.10), encoded by SGB_006__k141_37410_2 or SGB_006__k141_42715_6. KEGG R02060; MetaNetX MNXR102526.
- beta-D-Glucose 6-phosphate ⇌ D-fructose-6-phosphate in the cytosol. beta-D-Glucose 6-phosphate ketol-isomerase (EC 5.3.1.9), encoded by SGB_006__k141_396_6.
- D-glucose-6-phosphate ⇌ beta-D-Glucose 6-phosphate in the cytosol. alpha-D-Glucose 6-phosphate ketol-isomerase (EC 5.3.1.9), encoded by SGB_006__k141_396_6.
- 6-O-phosphonato-alpha-D-glucopyranose ⇌ 6-O-phosphonato-beta-D-fructofuranose in the cytosol. alpha-D-Glucose 6-phosphate ketol-isomerase (EC 5.3.1.9), encoded by SGB_006__k141_396_6.

Genes: SGB_006__k141_44394_5, SGB_006__k141_396_6, SGB_006__k141_37410_2, SGB_006__k141_42715_6

Subsystem: UDP-N-acetyl-D-glucosamine biosynthesis I